A KEGG organism pathway
Organism: Mycolicibacter heraklionensis (Prokaryotes > Bacteria > Actinomycetota > Mycolicibacter)
Genes are placed on KEGG's reference pathway by orthology. The organism may not use every step.

Reaction sequence 1:
1. D-Fructose 6-phosphate => D-Glucosamine 6-phosphate. L-Glutamine + D-Fructose 6-phosphate <=> L-Glutamate + D-Glucosamine 6-phosphate (R00768, EC 2.6.1.16). Catalysed by glutamine---fructose-6-phosphate transaminase (isomerizing): glmS (K3U94_18345).
2. D-Glucosamine 6-phosphate => alpha-D-Glucosamine 1-phosphate. alpha-D-Glucosamine 1-phosphate <=> D-Glucosamine 6-phosphate (R02060, EC 5.4.2.10). Catalysed by phosphoglucosamine mutase: glmM (K3U94_18420).
3. alpha-D-Glucosamine 1-phosphate => N-Acetyl-alpha-D-glucosamine 1-phosphate. Acetyl-CoA + alpha-D-Glucosamine 1-phosphate <=> CoA + N-Acetyl-alpha-D-glucosamine 1-phosphate (R05332, EC 2.3.1.157). Catalysed by bifunctional UDP-N-acetylglucosamine pyrophosphorylase / glucosamine-1-phosphate N-acetyltransferase: glmU (K3U94_05365).
4. N-Acetyl-alpha-D-glucosamine 1-phosphate => UDP-N-acetyl-alpha-D-glucosamine. UTP + N-Acetyl-alpha-D-glucosamine 1-phosphate <=> Diphosphate + UDP-N-acetyl-alpha-D-glucosamine (R00416, EC 2.7.7.23). Catalysed by bifunctional UDP-N-acetylglucosamine pyrophosphorylase / glucosamine-1-phosphate N-acetyltransferase: glmU.
5. UDP-N-acetyl-alpha-D-glucosamine => UDP-N-acetyl-3-(1-carboxyvinyl)-D-glucosamine. Phosphoenolpyruvate + UDP-N-acetyl-alpha-D-glucosamine <=> UDP-N-acetyl-3-(1-carboxyvinyl)-D-glucosamine + Orthophosphate (R00660, EC 2.5.1.7). Catalysed by UDP-N-acetylglucosamine 1-carboxyvinyltransferase: murA (K3U94_07350).
6. UDP-N-acetyl-3-(1-carboxyvinyl)-D-glucosamine => UDP-N-acetylmuramate. UDP-N-acetylmuramate + NAD+ <=> UDP-N-acetyl-3-(1-carboxyvinyl)-D-glucosamine + NADH + H+ (R03191, EC 1.3.1.98). Catalysed by UDP-N-acetylmuramate dehydrogenase: K3U94_02740. Alternatively: UDP-N-acetylmuramate + NADP+ <=> UDP-N-acetyl-3-(1-carboxyvinyl)-D-glucosamine + NADPH + H+ (R03192, EC 1.3.1.98). Catalysed by UDP-N-acetylmuramate dehydrogenase: K3U94_02740.

Reaction sequence 2:
1. D-Glucose 1-phosphate => dTDP-glucose. dTTP + D-Glucose 1-phosphate <=> Diphosphate + dTDP-glucose (R02328, EC 2.7.7.24). Catalysed by glucose-1-phosphate thymidylyltransferase: rfbA (K3U94_01885).
2. dTDP-glucose => dTDP-4-oxo-6-deoxy-D-glucose. dTDP-glucose <=> dTDP-4-oxo-6-deoxy-D-glucose + H2O (R06513, EC 4.2.1.46). Catalysed by dTDP-glucose 4,6-dehydratase: rfbB (K3U94_18550).
3. dTDP-4-oxo-6-deoxy-D-glucose <=> dTDP-4-dehydro-beta-L-rhamnose (R06514, EC 5.1.3.13). Catalysed by dTDP-4-dehydrorhamnose 3,5-epimerase: rfbC (K3U94_18555).
4. dTDP-4-dehydro-beta-L-rhamnose => dTDP-L-rhamnose. dTDP-L-rhamnose + NADP+ <=> dTDP-4-dehydro-beta-L-rhamnose + NADPH + H+ (R02777, EC 1.1.1.133). Catalysed by dTDP-4-dehydrorhamnose reductase: rfbD (K3U94_17075).

Reaction sequence 3:
1. D-Fructose 6-phosphate <=> D-Mannose 6-phosphate. D-Mannose 6-phosphate <=> D-Fructose 6-phosphate (R00772, EC 5.3.1.8). Catalysed by mannose-6-phosphate isomerase: manA (K3U94_17005).
2. D-Mannose 6-phosphate <=> D-Mannose 1-phosphate (R01818, EC 5.4.2.8). Catalysed by phosphomannomutase: K3U94_17015, K3U94_17660.
3. D-Mannose 1-phosphate => GDP-mannose. GTP + D-Mannose 1-phosphate <=> Diphosphate + GDP-mannose (R00885, EC 2.7.7.13). Catalysed by mannose-1-phosphate guanylyltransferase: K3U94_17065.

Reaction sequence 4:
1. alpha-D-Galactose => alpha-D-Galactose 1-phosphate. ATP + alpha-D-Galactose <=> ADP + alpha-D-Galactose 1-phosphate (R01092, EC 2.7.1.6). Catalysed by galactokinase: K3U94_03330.
2. alpha-D-Galactose 1-phosphate => UDP-alpha-D-galactose. UDP-glucose + alpha-D-Galactose 1-phosphate <=> D-Glucose 1-phosphate + UDP-alpha-D-galactose (R00955, EC 2.7.7.12). Catalysed by UDPglucose--hexose-1-phosphate uridylyltransferase: galT (K3U94_03325).

Reaction sequence 5:
1. UDP-glucose <=> UDP-alpha-D-galactose (R00291, EC 5.1.3.2). Catalysed by UDP-glucose 4-epimerase: K3U94_02880, K3U94_21395.
2. UDP-alpha-D-galactose <=> UDP-alpha-D-galactofuranose (R00505, EC 5.4.99.9). Catalysed by UDP-galactopyranose mutase: glf (K3U94_22520).

Reaction sequence 6 (genes listed for only part of it):
1. alpha-D-Glucose => alpha-D-Glucose 6-phosphate. ATP + alpha-D-Glucose <=> ADP + alpha-D-Glucose 6-phosphate (R01786, EC 2.7.1.2). Catalysed by glucokinase: K3U94_03770. Alternatively: Polyphosphate + alpha-D-Glucose <=> Polyphosphate + alpha-D-Glucose 6-phosphate (R02189, EC 2.7.1.63). Catalysed by polyphosphate glucokinase: K3U94_13835.
2. alpha-D-Glucose 6-phosphate => D-Glucose 1-phosphate. Reaction R00959. No gene is listed for this step.
3. D-Glucose 1-phosphate => UDP-glucose. UTP + D-Glucose 1-phosphate <=> Diphosphate + UDP-glucose (R00289, EC 2.7.7.9). Catalysed by UTP--glucose-1-phosphate uridylyltransferase: K3U94_05150.

Further reactions:
  Sedoheptulose 7-phosphate <=> D-glycero-beta-D-manno-Heptose 7-phosphate (R05645, EC 5.3.1.28). Catalysed by D-sedoheptulose 7-phosphate isomerase: K3U94_12915.
  Sedoheptulose 7-phosphate <=> D-glycero-alpha-D-manno-Heptose 7-phosphate (R09769, EC 5.3.1.28). Catalysed by D-sedoheptulose 7-phosphate isomerase: K3U94_12915.
  D-Glucose 1-phosphate => ADP-glucose. ATP + D-Glucose 1-phosphate <=> Diphosphate + ADP-glucose (R00948, EC 2.7.7.27). Catalysed by glucose-1-phosphate adenylyltransferase: glgC (K3U94_06580).
  alpha-D-Glucose 6-phosphate <=> D-Fructose 6-phosphate (R13199, EC 5.3.1.9). Catalysed by glucose-6-phosphate isomerase: pgi (K3U94_04875).
  UDP-L-arabinose <=> UDP-L-arabinofuranose (R09009, EC 5.4.99.9). Catalysed by UDP-galactopyranose mutase: glf.

The pathway described above: Biosynthesis of nucleotide sugars - Mycolicibacter heraklionensis
KEGG pathway mher01250
Class: Pathway map

Modules complete in this genome:
  UDP-Gal biosynthesis, Gal => UDP-Gal (M00554)
  dTDP-L-Rha biosynthesis, Glc-1P => dTDP-L-Rha (M00793)
  UDP-GlcNAc biosynthesis, prokaryotes, Fru-6P => UDP-GlcNAc (M00909)
  UDP-MurNAc biosynthesis, Fru-6P => UDP-MurNAc (M00995)
  UDP-Galf biosynthesis, UDP-Glc => UDP-Galf (M01004)
  GDP-Man biosynthesis, Fru-6P => GDP-Man (M01000)
